lane121s003963_shovill (franciscozorrilla/soil_auxo): Inorganic Ion Transport and Metabolism
Organism: an organism or community that the file does not name
33 reactions and 26 genes.
The model file names no subsystems; reactions are grouped by the subsystem or pathway that their identifiers have in BiGG, VMH, KEGG or MetaCyc, so a group may be only a fragment of its pathway.

reaction | equation | compartment | EC | gene rule | PMID
Cadmium (+2) transport in via permease (no H+) | Cadmium [periplasm] → Cadmium [cytosol] | several | - | contig00007_115 | -
Chloride ion transport in via diffusion (periplasm) | Chloride [periplasm] → Chloride [cytosol] | several | - | - | -
Cobalt transport in via permease (no H+) | Co2+ [periplasm] → Co2+ [cytosol] | several | - | contig00007_115 | -
Copper transport in via permease (no H+) | Copper [periplasm] → Copper [cytosol] | several | - | contig00007_115 | -
Cobalt II transport via ABC system periplasm I | ATP [cytosol] + Co2+ [periplasm] + H2O [cytosol] → ADP [cytosol] + Co2+ [cytosol] + H+ [cytosol] + Phosphate [cytosol] | several | - | contig00002_847 | -
Glycosyl transferase | Enterochelin + UDPglucose → Enterobactin monoglycosylated + H+ + UDP | cytosol | - | - | -
Glycosyl transferase | Enterobactin monoglycosylated + UDPglucose → H+ + Salmochelin-S4 + UDP | cytosol | - | - | -
FMNH2-dependent monooxygenase | Reduced FMN + Isethionic acid + O2 → FMN C17H19N4O9P + Glycolaldehyde + H2O + H+ + Sulfite | cytosol | 1.14.14.5 | contig00004_232 | -
FMNH2-dependent monooxygenase (methanesulfonate) | Reduced FMN + Methanesulfonate + O2 → Formaldehyde + FMN C17H19N4O9P + H2O + H+ + Sulfite | cytosol | 1.14.14.34, 1.14.14.5 | contig00004_232 | -
FMNH2-dependent monooxygenase (ethanesulfonate) | Ethanesulfonate + Reduced FMN + O2 → Acetaldehyde + FMN C17H19N4O9P + H2O + H+ + Sulfite | cytosol | - | contig00004_232 | -
FMNH2-dependent monooxygenase (butanesulfonate) | Butanesulfonate + Reduced FMN + O2 → Butanal + FMN C17H19N4O9P + H2O + H+ + Sulfite | cytosol | 1.14.14.5 | contig00004_232 | -
FMNH2-dependent monooxygenase (sulfoacetate) | Reduced FMN + O2 + Sulfoacetate → FMN C17H19N4O9P + Glyoxylate + H2O + H+ + Sulfite | cytosol | - | contig00004_232 | -
Iron (II) transport via ABC system (periplasm) | ATP [cytosol] + Fe2+ [periplasm] + H2O [cytosol] → ADP [cytosol] + Fe2+ [cytosol] + H+ [cytosol] + Phosphate [cytosol] | several | - | contig00016_72 | -
Iron (+2) transport in via permease (no H+) | Fe2+ [periplasm] → Fe2+ [cytosol] | several | - | contig00007_115 | -
Enterochelin transport (secretion periplasm) | Enterochelin [periplasm] + H+ [periplasm] → Enterochelin [extracellular space] + H+ [cytosol] | several | - | - | -
Hydrogen sulfide oxidation | Hydrogen sulfide + 2 O2 → 2 H+ + Sulfate | cytosol | - | none (spontaneous) | -
Potassium transport out via proton antiport (periplasm) | H+ [periplasm] + Potassium [cytosol] → H+ [cytosol] + Potassium [periplasm] | several | - | contig00001_1614 or contig00002_472 | -
Magnesium (Mg+2) ABC transporter (ubtake, periplasm) | ATP [cytosol] + H2O [cytosol] + Magnesium [periplasm] → ADP [cytosol] + H+ [cytosol] + Magnesium [cytosol] + Phosphate [cytosol] | several | 3.6.3.2 | contig00005_81 | -
Manganese transport in via permease (no H+) | Manganese [periplasm] → Manganese [cytosol] | several | - | contig00007_115 | -
Manganese Mn2 transport via ABC system periplasm | ATP [cytosol] + H2O [cytosol] + Manganese [periplasm] → ADP [cytosol] + H+ [cytosol] + Manganese [cytosol] + Phosphate [cytosol] | several | 3.6.3.35 | contig00003_266 or contig00004_174 | -
Molybdate transport via ABC system (periplasm) | ATP [cytosol] + H2O [cytosol] + Molybdate [periplasm] → ADP [cytosol] + H+ [cytosol] + Molybdate [cytosol] + Phosphate [cytosol] | several | 3.6.3.29 | contig00003_266 or (contig00001_542 and contig00020_33) or (contig00001_542 and contig00001_543 and contig00001_544) or (contig00001_542 and contig00006_146 and contig00020_33) or (contig00001_544 and contig00006_146 and contig00006_147 and contig00006_148) | -
Nitrious oxide transport (diffusion) | Nitrous oxide [periplasm] ⇌ Nitrous oxide [cytosol] | several | - | none (spontaneous) | -
Sodium transport out via proton antiport (cytoplasm to periplasm) | H+ [periplasm] + Sodium [cytosol] → H+ [cytosol] + Sodium [periplasm] | several | - | contig00001_1614 or contig00002_472 | -
Ammonia reversible transport (periplasm) | Ammonium [periplasm] ⇌ Ammonium [cytosol] | several | - | none (spontaneous) | -
Nickel transport via ABC system (uptake, periplasm) | ATP [cytosol] + H2O [cytosol] + Nickel [periplasm] → ADP [cytosol] + H+ [cytosol] + Nickel [cytosol] + Phosphate [cytosol] | several | 3.6.3.24 | contig00003_266 or (contig00002_225 and contig00003_172 and contig00003_175 and contig00003_176) or (contig00003_172 and contig00003_174 and contig00003_175 and contig00003_176) or (contig00003_172 and contig00003_174 and contig00003_175 and contig00003_176 and contig00003_387) | -
Nitrite transport in via proton symport, reversible (periplasm) | H+ [periplasm] + Nitrite [periplasm] → H+ [cytosol] + Nitrite [cytosol] | several | - | contig00015_62 | -
O2 transport via diffusion (periplasm) | O2 [periplasm] ⇌ O2 [cytosol] | several | - | none (spontaneous) | -
Phosphate transport via ABC system (uptake, periplasm) | ATP [cytosol] + H2O [cytosol] + Phosphate [periplasm] → ADP [cytosol] + H+ [cytosol] + 2 Phosphate [cytosol] | several | 3.6.3.27 | contig00001_1040 or contig00006_113 | -
Salmochelin S4 transport secretion periplasm | H+ [periplasm] + Salmochelin-S4 [periplasm] → H+ [cytosol] + Salmochelin-S4 [extracellular space] | several | - | - | -
Sulfate transport via ABC system (periplasm) | ATP [cytosol] + H2O [cytosol] + Sulfate [periplasm] → ADP [cytosol] + H+ [cytosol] + Phosphate [cytosol] + Sulfate [cytosol] | several | 3.6.3.25 | contig00003_266 or (contig00001_542 and contig00020_33) or (contig00001_542 and contig00001_543 and contig00001_544) or (contig00001_542 and contig00006_146 and contig00020_33) or (contig00001_544 and contig00006_146 and contig00006_147 and contig00006_148) | -
Thiosulfate transport via ABC system (periplasm) | ATP [cytosol] + H2O [cytosol] + Thiosulfate [periplasm] → ADP [cytosol] + H+ [cytosol] + Phosphate [cytosol] + Thiosulfate [cytosol] | several | 3.6.3.25 | (contig00001_542 and contig00020_33) or (contig00001_542 and contig00001_543 and contig00001_544) or (contig00001_542 and contig00006_146 and contig00020_33) or (contig00001_544 and contig00006_146 and contig00006_147 and contig00006_148) | -
Zinc transport in via permease (no H+) | Zinc [periplasm] → Zinc [cytosol] | several | - | contig00007_115 | -
Zinc (Zn+2) transport via ABC system (periplasm) | ATP [cytosol] + H2O [cytosol] + Zinc [periplasm] → ADP [cytosol] + H+ [cytosol] + Phosphate [cytosol] + Zinc [cytosol] | several | 3.6.3.5 | contig00001_1129 or contig00004_174 | -